One subsystem of 1496.6008.PATRIC.KEGGprot.bhi (csbl/cdifficile_diet_interactions), a genome-scale metabolic model of an organism or community that the file does not name: 7 reactions and 13 genes.
The model file names no subsystems; reactions are grouped by the subsystem or pathway that their identifiers have in BiGG, VMH, KEGG or MetaCyc, so a group may be only a fragment of its pathway.
Identifiers like cdf:CD630_22060 are KEGG genes, often of other species, which seem to stand in for this genome's matching genes.

1. D-Glyceraldehyde:Nad+ Oxidoreductase, EC 1.2.1.3
   D-Glyceraldehyde + H2O + NAD -> Glycerate + NADH + 2 H+  (cytosol)
   Genes: cdf:CD630_22060

2. Acyl-Coa:1,2-Diacyl-Sn-Glycerol O-Acyltransferase, EC 2.3.1.20
   Triglyceride + CoA <-> Acyl-CoA + 1,2-Diacyl-sn-glycerol  (cytosol)
   Genes: sals:SLNWT_5536

3. UDPglucose:1,2-diacylglycerol 3-D-glucosyltransferase, EC 2.4.1.157, 2.4.1.336
   1,2-Diacyl-sn-glycerol + UDP-glucose <-> Glcbeta1->3acyl2Gro + UDP  (cytosol)
   Genes: cdf:CD630_13440 or mpz:Marpi_0366 or tur:AT726_09390 or cdf:CD630_00190 or tnr:Thena_0183

4. Diglucosyl diacylglycerol synthase, EC 2.4.1.-, 2.4.1.315
   UDP-glucose + Glcbeta1->3acyl2Gro <-> Diglucosyl-diacylglycerol + UDP  (cytosol)
   Genes: cdf:CD630_13440 or tur:AT726_09390 or cdf:CD630_00190

5. ATP:1,2-diacylglycerol 3-phosphotransferase, EC 2.7.1.107
   ATP + 1,2-Diacyl-sn-glycerol <-> ADP + H+ + 1,2-diacyl-sn-glycerol 3-phosphate  (cytosol)
   Genes: cdf:CD630_24390 or apr:Apre_0330 or pdc:CDIF630_02283

6. Monoacylglycerol Acylhydrolase, EC 3.1.1.23, 3.1.1.79
   Glyceride + H2O <-> Carboxylic acid + H+ + Glycerol  (cytosol)
   Genes: pob:LPB03_09055

7. ATP:glycerol 3-phosphotransferase, EC 2.7.1.30
   Glycerol + ATP <-> Glycerol-3-phosphate + ADP + H+  (cytosol)
   Genes: cdf:CD630_07410 or cdc:CD196_1250

Genes: cdf:CD630_13440, tur:AT726_09390, cdf:CD630_00190, mpz:Marpi_0366, tnr:Thena_0183, cdf:CD630_22060, cdf:CD630_07410, cdc:CD196_1250, sals:SLNWT_5536, cdf:CD630_24390, apr:Apre_0330, pdc:CDIF630_02283, pob:LPB03_09055

Subsystem: Glycerolipid metabolism